Lactobacillus sp. UMNPBX19 (Tjmoutinho/Lactobacillus): Transport
Organism: Lactobacillus sp. UMNPBX19
95 reactions and 70 genes.
The model file names no subsystems; reactions are grouped by the subsystem or pathway that their identifiers have in BiGG, VMH, KEGG or MetaCyc, so a group may be only a fragment of its pathway.

1. hydrogenase (ubiquinone-8: 2 protons), EC 1.18.99.1
   2 H+ [cytosol] + H2 [cytosol] + Ubiquinone-8 [cytosol] -> 2 H+ [extracellular] + Ubiquinol-8 [cytosol]
   Genes: 2042028_._3_._peg_._329

2. L-methionine R-oxide transport via ABC system
   H2O [cytosol] + ATP [cytosol] + L-methionine R-oxide [extracellular] -> ADP [cytosol] + Phosphate [cytosol] + H+ [cytosol] + L-methionine R-oxide [cytosol]
   Genes: 2042028_._3_._peg_._859 and 2042028_._3_._peg_._861

3. Lead (Pb+2) ABC transporter
   H2O [cytosol] + ATP [cytosol] + Pb [cytosol] -> ADP [cytosol] + Phosphate [cytosol] + H+ [cytosol] + Pb [extracellular]
   Genes: 2042028_._3_._peg_._463 or 2042028_._3_._peg_._906 or 2042028_._3_._peg_._998

4. glycine transport in/out via proton symport, EC 2.A.3.1.-
   Glycine [extracellular] + H+ [extracellular] <-> Glycine [cytosol] + H+ [cytosol]
   Genes: 2042028_._3_._peg_._1068 or 2042028_._3_._peg_._1671

5. oligopeptide-transporting ATPase, EC 3.6.3.23, 3.A.1.5.-
   H2O [cytosol] + ATP [cytosol] + L-alanylglycine [extracellular] -> ADP [cytosol] + Phosphate [cytosol] + H+ [cytosol] + L-alanylglycine [cytosol]
   Genes: (2042028_._3_._peg_._1406 or 2042028_._3_._peg_._1813) or (2042028_._3_._peg_._1408 or 2042028_._3_._peg_._1811) or (2042028_._3_._peg_._1407 or 2042028_._3_._peg_._1814) or (2042028_._3_._peg_._1444 or 2042028_._3_._peg_._1656 or 2042028_._3_._peg_._1808 or 2042028_._3_._peg_._1809 or 2042028_._3_._peg_._1810 or 2042028_._3_._peg_._1930 or 2042028_._3_._peg_._242)

6. Dipeptide transport via ABC system (ala-thr), EC 3.A.1.5.-
   H2O [cytosol] + ATP [cytosol] + ala-L-Thr-L [extracellular] -> ADP [cytosol] + Phosphate [cytosol] + H+ [cytosol] + ala-L-Thr-L [cytosol]
   Genes: (2042028_._3_._peg_._1406 or 2042028_._3_._peg_._1813) or (2042028_._3_._peg_._1408 or 2042028_._3_._peg_._1811) or (2042028_._3_._peg_._1407 or 2042028_._3_._peg_._1814) or (2042028_._3_._peg_._1444 or 2042028_._3_._peg_._1656 or 2042028_._3_._peg_._1808 or 2042028_._3_._peg_._1809 or 2042028_._3_._peg_._1810 or 2042028_._3_._peg_._1930 or 2042028_._3_._peg_._242)

7. Dipeptide transport via ABC system (ala-glu), EC 3.A.1.5.-
   H2O [cytosol] + ATP [cytosol] + ala-L-glu-L [extracellular] -> ADP [cytosol] + Phosphate [cytosol] + H+ [cytosol] + ala-L-glu-L [cytosol]
   Genes: (2042028_._3_._peg_._1406 or 2042028_._3_._peg_._1813) or (2042028_._3_._peg_._1408 or 2042028_._3_._peg_._1811) or (2042028_._3_._peg_._1407 or 2042028_._3_._peg_._1814) or (2042028_._3_._peg_._1444 or 2042028_._3_._peg_._1656 or 2042028_._3_._peg_._1808 or 2042028_._3_._peg_._1809 or 2042028_._3_._peg_._1810 or 2042028_._3_._peg_._1930 or 2042028_._3_._peg_._242)

8. salicin transport via PEP:Pyr PTS
   Phosphoenolpyruvate [cytosol] + Salicin [extracellular] <-> Pyruvate [cytosol] + Salicin-6P [cytosol]
   Genes: 2042028_._3_._peg_._1603 and 2042028_._3_._peg_._239 and 2042028_._3_._peg_._239 and 2042028_._3_._peg_._239

9. D-glucosamine transport via PEP:Pyr PTS
   Phosphoenolpyruvate [cytosol] + GLUM [extracellular] <-> Pyruvate [cytosol] + D-Glucosamine phosphate [cytosol]
   Genes: 2042028_._3_._peg_._1603

10. D-fructose transport via PEP:Pyr PTS
   Phosphoenolpyruvate [cytosol] + D-Fructose [extracellular] <-> Pyruvate [cytosol] + D-fructose-1-phosphate [cytosol]
   Genes: 2042028_._3_._peg_._1603 and 2042028_._3_._peg_._1872 and 2042028_._3_._peg_._1872 and 2042028_._3_._peg_._1872

11. mannitol transport via PEP:Pyr PTS
   Phosphoenolpyruvate [cytosol] + D-Mannitol [extracellular] <-> Pyruvate [cytosol] + D-mannitol-1-phosphate [cytosol]
   Genes: 2042028_._3_._peg_._1603

12. maltose transport via PEP:Pyr PTS
   Phosphoenolpyruvate [cytosol] + Maltose [extracellular] <-> Pyruvate [cytosol] + maltose-6-phosphate [cytosol]
   Genes: 2042028_._3_._peg_._1603

13. sucrose transport via PEP:Pyr PTS
   Phosphoenolpyruvate [cytosol] + Sucrose [extracellular] <-> Pyruvate [cytosol] + 6-Phosphosucrose [cytosol]
   Genes: (2042028_._3_._peg_._76 or 2042028_._3_._peg_._991) and (2042028_._3_._peg_._76 or 2042028_._3_._peg_._991) and 2042028_._3_._peg_._1603

14. Galactitol transport via PEP:Pyr PTS
   Phosphoenolpyruvate [cytosol] + Dulcose [extracellular] <-> Pyruvate [cytosol] + Galactitol 1-phosphate [cytosol]
   Genes: 2042028_._3_._peg_._1603

15. N-Acetyl-D-glucosamine transport via PEP:Pyr PTS
   Phosphoenolpyruvate [cytosol] + N-Acetyl-D-glucosamine [extracellular] <-> Pyruvate [cytosol] + N-Acetyl-D-glucosamine 6-phosphate [cytosol]
   Genes: 2042028_._3_._peg_._1603

16. arbutin transport via PEP:Pyr PTS
   Phosphoenolpyruvate [cytosol] + Ursin [extracellular] <-> Pyruvate [cytosol] + Arbutin-6P [cytosol]
   Genes: 2042028_._3_._peg_._1603 and 2042028_._3_._peg_._239 and 2042028_._3_._peg_._239 and 2042028_._3_._peg_._239

17. D-sorbitol transport via PEP:Pyr PTS
   Phosphoenolpyruvate [cytosol] + Sorbitol [extracellular] <-> Pyruvate [cytosol] + Sorbitol 6-phosphate [cytosol]
   Genes: 2042028_._3_._peg_._1603

18. D-mannose transport via PEP:Pyr PTS
   Phosphoenolpyruvate [cytosol] + D-Mannose [extracellular] <-> Pyruvate [cytosol] + D-mannose-6-phosphate [cytosol]
   Genes: (2042028_._3_._peg_._1177 or 2042028_._3_._peg_._977) or ((2042028_._3_._peg_._1935 or 2042028_._3_._peg_._975) and 2042028_._3_._peg_._1603 and 2042028_._3_._peg_._975 and 2042028_._3_._peg_._976)

19. D-glucose transport via PEP:Pyr PTS
   D-Glucose [extracellular] + Phosphoenolpyruvate [cytosol] <-> Pyruvate [cytosol] + D-glucose-6-phosphate [cytosol]
   Genes: 2042028_._3_._peg_._1603

20. trehalose transport via PEP:Pyr PTS
   Phosphoenolpyruvate [cytosol] + TRHL [extracellular] <-> Pyruvate [cytosol] + Trehalose 6-phosphate [cytosol]
   Genes: 2042028_._3_._peg_._1603

21. cellobiose transport via PEP:Pyr PTS
   Phosphoenolpyruvate [cytosol] + CELB [extracellular] <-> Pyruvate [cytosol] + cellobiose 6-phoshate [cytosol]
   Genes: ((2042028_._3_._peg_._1263 or 2042028_._3_._peg_._168 or 2042028_._3_._peg_._212 or 2042028_._3_._peg_._220 or 2042028_._3_._peg_._320 or 2042028_._3_._peg_._419 or 2042028_._3_._peg_._520 or 2042028_._3_._peg_._573) and 2042028_._3_._peg_._215) or 2042028_._3_._peg_._213

22. Cadmium-translocating P-type ATPase, EC 3.6.3.3, 3.6.3.46, 3.A.3.-.-
   H2O [cytosol] + ATP [cytosol] + Cd2+ [cytosol] -> ADP [cytosol] + Phosphate [cytosol] + H+ [cytosol] + Cd2+ [extracellular]
   Genes: 2042028_._3_._peg_._463 or 2042028_._3_._peg_._906 or 2042028_._3_._peg_._998

23. ATP phosphohydrolase (glycerol-3-phosphate-importing), EC 3.6.3.20, 7.6.2.j
   H2O [cytosol] + ATP [cytosol] + Glycerol-3-phosphate [extracellular] -> ADP [cytosol] + Phosphate [cytosol] + H+ [cytosol] + Glycerol-3-phosphate [cytosol]
   Genes: 2042028_._3_._peg_._267

24. H2Ot5
   H2O [cytosol] -> H2O [extracellular]

25. Na+/glutamate symport
   L-Glutamate [extracellular] + Na+ [extracellular] <-> L-Glutamate [cytosol] + Na+ [cytosol]
   Genes: 2042028_._3_._peg_._364

26. oligopeptide-transporting ATPase, EC 3.6.3.23, 3.A.1.5.-
   H2O [cytosol] + ATP [cytosol] + Cys-Gly [extracellular] -> ADP [cytosol] + Phosphate [cytosol] + H+ [cytosol] + Cys-Gly [cytosol]
   Genes: (2042028_._3_._peg_._1406 or 2042028_._3_._peg_._1813) or (2042028_._3_._peg_._1408 or 2042028_._3_._peg_._1811) or (2042028_._3_._peg_._1407 or 2042028_._3_._peg_._1814) or (2042028_._3_._peg_._1444 or 2042028_._3_._peg_._1656 or 2042028_._3_._peg_._1808 or 2042028_._3_._peg_._1809 or 2042028_._3_._peg_._1810 or 2042028_._3_._peg_._1930 or 2042028_._3_._peg_._242)

27. arginine/ornithine antiporter
   L-Arginine [extracellular] + Ornithine [cytosol] <-> L-Arginine [cytosol] + Ornithine [extracellular]
   Genes: 2042028_._3_._peg_._940

28. oligopeptide-transporting ATPase, EC 3.6.3.23, 3.A.1.5.-
   H2O [cytosol] + ATP [cytosol] + Gly-Met [extracellular] -> ADP [cytosol] + Phosphate [cytosol] + H+ [cytosol] + Gly-Met [cytosol]
   Genes: (2042028_._3_._peg_._1406 or 2042028_._3_._peg_._1813) or (2042028_._3_._peg_._1408 or 2042028_._3_._peg_._1811) or (2042028_._3_._peg_._1407 or 2042028_._3_._peg_._1814) or (2042028_._3_._peg_._1444 or 2042028_._3_._peg_._1656 or 2042028_._3_._peg_._1808 or 2042028_._3_._peg_._1809 or 2042028_._3_._peg_._1810 or 2042028_._3_._peg_._1930 or 2042028_._3_._peg_._242)

29. phosphate-transporting ATPase, EC 3.6.3.27, 3.A.1.7.-, 7.3.2.1
   H2O [cytosol] + ATP [cytosol] + Phosphate [extracellular] <-> ADP [cytosol] + 2 Phosphate [cytosol] + H+ [cytosol]
   Genes: (2042028_._3_._peg_._943 or 2042028_._3_._peg_._944) and 2042028_._3_._peg_._945 and 2042028_._3_._peg_._946 and 2042028_._3_._peg_._947

30. nonpolar-amino-acid-transporting ATPase, EC 3.6.3.22
   H2O [cytosol] + ATP [cytosol] + L-Methionine [extracellular] -> ADP [cytosol] + Phosphate [cytosol] + L-Methionine [cytosol] + H+ [cytosol]
   Genes: 2042028_._3_._peg_._859 and 2042028_._3_._peg_._861

31. cytochrome oxidase bo3 (ubiquinol-8: 2.5 protons)
   0.5 O2 [cytosol] + 2.5 H+ [cytosol] + Ubiquinol-8 [cytosol] -> H2O [cytosol] + 2.5 H+ [extracellular] + Ubiquinone-8 [cytosol]
   Genes: 2042028_._3_._peg_._328 and 2042028_._3_._peg_._329

32. Choline ABC transport
   H2O [cytosol] + ATP [cytosol] + Choline sulfate [extracellular] -> ADP [cytosol] + Phosphate [cytosol] + H+ [cytosol] + Choline sulfate [cytosol]
   Genes: 2042028_._3_._peg_._292

33. zinc transport via ABC system, EC 3.A.1.15.-, 7.2.2.s
   H2O [cytosol] + ATP [cytosol] + Zn2+ [extracellular] -> ADP [cytosol] + Phosphate [cytosol] + Zn2+ [cytosol] + H+ [cytosol]
   Genes: 2042028_._3_._peg_._1866

34. choline transport via ABC system
   H2O [cytosol] + ATP [cytosol] + Choline [extracellular] -> ADP [cytosol] + Phosphate [cytosol] + H+ [cytosol] + Choline [cytosol]
   Genes: 2042028_._3_._peg_._292

35. oligopeptide-transporting ATPase, EC 3.6.3.23, 3.A.1.5.-
   H2O [cytosol] + ATP [cytosol] + ala-L-asp-L [extracellular] -> ADP [cytosol] + Phosphate [cytosol] + H+ [cytosol] + ala-L-asp-L [cytosol]
   Genes: (2042028_._3_._peg_._1406 or 2042028_._3_._peg_._1813) or (2042028_._3_._peg_._1408 or 2042028_._3_._peg_._1811) or (2042028_._3_._peg_._1407 or 2042028_._3_._peg_._1814) or (2042028_._3_._peg_._1444 or 2042028_._3_._peg_._1656 or 2042028_._3_._peg_._1808 or 2042028_._3_._peg_._1809 or 2042028_._3_._peg_._1810 or 2042028_._3_._peg_._1930 or 2042028_._3_._peg_._242)

36. Gly-Phe ABC transporters, EC 3.A.1.5.-
   H2O [cytosol] + ATP [cytosol] + Gly-Phe [extracellular] -> ADP [cytosol] + Phosphate [cytosol] + H+ [cytosol] + Gly-Phe [cytosol]
   Genes: (2042028_._3_._peg_._1406 or 2042028_._3_._peg_._1813) or (2042028_._3_._peg_._1408 or 2042028_._3_._peg_._1811) or (2042028_._3_._peg_._1407 or 2042028_._3_._peg_._1814) or (2042028_._3_._peg_._1444 or 2042028_._3_._peg_._1656 or 2042028_._3_._peg_._1808 or 2042028_._3_._peg_._1809 or 2042028_._3_._peg_._1810 or 2042028_._3_._peg_._1930 or 2042028_._3_._peg_._242)

37. D-serine transport via proton symport, EC 2.A.3.1.-
   H+ [extracellular] + D-Serine [extracellular] <-> H+ [cytosol] + D-Serine [cytosol]
   Genes: 2042028_._3_._peg_._1068 or 2042028_._3_._peg_._1671

38. SERt2, EC 2.A.42.-.-
   L-Serine [extracellular] + H+ [extracellular] <-> L-Serine [cytosol] + H+ [cytosol]
   Genes: 2042028_._3_._peg_._1068 or 2042028_._3_._peg_._1671

39. D-methionine transport via ABC system, EC 7.4.2.j
   H2O [cytosol] + ATP [cytosol] + D-Methionine [extracellular] -> ADP [cytosol] + Phosphate [cytosol] + H+ [cytosol] + D-Methionine [cytosol]
   Genes: 2042028_._3_._peg_._859 and 2042028_._3_._peg_._861

40. Butyro-betaine ABC transport
   H2O [cytosol] + ATP [cytosol] + Butyro-betaine [extracellular] -> ADP [cytosol] + Phosphate [cytosol] + H+ [cytosol] + Butyro-betaine [cytosol]
   Genes: 2042028_._3_._peg_._528 and 2042028_._3_._peg_._529 and 2042028_._3_._peg_._529

41. Gly-Cys ABC transporters, EC 3.A.1.5.-
   H2O [cytosol] + ATP [cytosol] + Gly-Cys [extracellular] -> ADP [cytosol] + Phosphate [cytosol] + H+ [cytosol] + Gly-Cys [cytosol]
   Genes: (2042028_._3_._peg_._1406 or 2042028_._3_._peg_._1813) or (2042028_._3_._peg_._1408 or 2042028_._3_._peg_._1811) or (2042028_._3_._peg_._1407 or 2042028_._3_._peg_._1814) or (2042028_._3_._peg_._1444 or 2042028_._3_._peg_._1656 or 2042028_._3_._peg_._1808 or 2042028_._3_._peg_._1809 or 2042028_._3_._peg_._1810 or 2042028_._3_._peg_._1930 or 2042028_._3_._peg_._242)

42. Xanthine ion-coupled transport, EC 2.A.40.-.-
   H+ [extracellular] + XAN [extracellular] <-> H+ [cytosol] + XAN [cytosol]
   Genes: 2042028_._3_._peg_._180

43. oligopeptide-transporting ATPase, EC 3.6.3.23, 3.A.1.5.-
   H2O [cytosol] + ATP [cytosol] + Gly-Gln [extracellular] -> ADP [cytosol] + Phosphate [cytosol] + H+ [cytosol] + Gly-Gln [cytosol]
   Genes: (2042028_._3_._peg_._1406 or 2042028_._3_._peg_._1813) or (2042028_._3_._peg_._1408 or 2042028_._3_._peg_._1811) or (2042028_._3_._peg_._1407 or 2042028_._3_._peg_._1814) or (2042028_._3_._peg_._1444 or 2042028_._3_._peg_._1656 or 2042028_._3_._peg_._1808 or 2042028_._3_._peg_._1809 or 2042028_._3_._peg_._1810 or 2042028_._3_._peg_._1930 or 2042028_._3_._peg_._242)

44. D-alanine transport via proton symport, EC 2.A.3.1.-
   H+ [extracellular] + D-Alanine [extracellular] <-> H+ [cytosol] + D-Alanine [cytosol]
   Genes: (2042028_._3_._peg_._1068 or 2042028_._3_._peg_._1671) or (2042028_._3_._peg_._1068 or 2042028_._3_._peg_._1671)

45. K(+)-importing ATPase, EC 3.6.3.10, 3.6.3.12, 7.2.2.d
   H2O [cytosol] + ATP [cytosol] + K+ [extracellular] -> ADP [cytosol] + Phosphate [cytosol] + H+ [cytosol] + K+ [cytosol]
   Genes: 2042028_._3_._peg_._1839 or 2042028_._3_._peg_._230

46. Glycine betaine transport via ABC system, EC 3.A.1.12.-
   H2O [cytosol] + ATP [cytosol] + BET [extracellular] -> ADP [cytosol] + Phosphate [cytosol] + H+ [cytosol] + BET [cytosol]
   Genes: (2042028_._3_._peg_._528 and 2042028_._3_._peg_._529 and 2042028_._3_._peg_._529) or 2042028_._3_._peg_._528

47. Gly-Try ABC transporters, EC 3.A.1.5.-
   H2O [cytosol] + ATP [cytosol] + Gly-Tyr [extracellular] -> ADP [cytosol] + Phosphate [cytosol] + H+ [cytosol] + Gly-Tyr [cytosol]
   Genes: (2042028_._3_._peg_._1406 or 2042028_._3_._peg_._1813) or (2042028_._3_._peg_._1408 or 2042028_._3_._peg_._1811) or (2042028_._3_._peg_._1407 or 2042028_._3_._peg_._1814) or (2042028_._3_._peg_._1444 or 2042028_._3_._peg_._1656 or 2042028_._3_._peg_._1808 or 2042028_._3_._peg_._1809 or 2042028_._3_._peg_._1810 or 2042028_._3_._peg_._1930 or 2042028_._3_._peg_._242)

48. ATP phosphohydrolase (ferric-ion-transporting), EC 3.6.3.30, 7.2.2.e
   H2O [cytosol] + ATP [cytosol] + fe3 [extracellular] -> ADP [cytosol] + Phosphate [cytosol] + H+ [cytosol] + fe3 [cytosol]

49. Proton sodium antiport
   H+ [cytosol] + Na+ [extracellular] <-> H+ [extracellular] + Na+ [cytosol]
   Genes: 2042028_._3_._peg_._351 or 2042028_._3_._peg_._351

50. manganese transport in via proton symport, EC 2.A.55.-.-
   Mn2+ [extracellular] + H+ [extracellular] -> Mn2+ [cytosol] + H+ [cytosol]
   Genes: 2042028_._3_._peg_._1142 or 2042028_._3_._peg_._1143 or 2042028_._3_._peg_._1144

51. cobalt transport in/out via permease (no H+)
   Co2+ [cytosol] <-> Co2+ [extracellular]
   Genes: 2042028_._3_._peg_._384

52. arsenobetaine transport in via ABC system
   H2O [cytosol] + ATP [cytosol] + ARSENOBETAINE [extracellular] -> ADP [cytosol] + Phosphate [cytosol] + H+ [cytosol] + ARSENOBETAINE [cytosol]
   Genes: 2042028_._3_._peg_._528 and 2042028_._3_._peg_._529 and 2042028_._3_._peg_._529

53. L-methionine S-oxide transport via ABC system
   H2O [cytosol] + ATP [cytosol] + L-Methionine S-oxide [extracellular] -> ADP [cytosol] + Phosphate [cytosol] + H+ [cytosol] + L-Methionine S-oxide [cytosol]
   Genes: 2042028_._3_._peg_._859 and 2042028_._3_._peg_._861

54. Mercury (Hg+2) ABC transporter
   H2O [cytosol] + ATP [cytosol] + Hg2+ [cytosol] -> ADP [cytosol] + Phosphate [cytosol] + H+ [cytosol] + Hg2+ [extracellular]
   Genes: 2042028_._3_._peg_._463 or 2042028_._3_._peg_._906 or 2042028_._3_._peg_._998

55. oligopeptide-transporting ATPase, EC 3.6.3.23, 3.A.1.5.-
   H2O [cytosol] + ATP [cytosol] + Ala-Leu [extracellular] -> ADP [cytosol] + Phosphate [cytosol] + H+ [cytosol] + Ala-Leu [cytosol]
   Genes: (2042028_._3_._peg_._1406 or 2042028_._3_._peg_._1813) or (2042028_._3_._peg_._1408 or 2042028_._3_._peg_._1811) or (2042028_._3_._peg_._1407 or 2042028_._3_._peg_._1814) or (2042028_._3_._peg_._1444 or 2042028_._3_._peg_._1656 or 2042028_._3_._peg_._1808 or 2042028_._3_._peg_._1809 or 2042028_._3_._peg_._1810 or 2042028_._3_._peg_._1930 or 2042028_._3_._peg_._242)

56. oligopeptide-transporting ATPase, EC 3.6.3.23
   H2O [cytosol] + ATP [cytosol] + gly-asp-L [extracellular] -> ADP [cytosol] + Phosphate [cytosol] + H+ [cytosol] + gly-asp-L [cytosol]
   Genes: (2042028_._3_._peg_._1406 or 2042028_._3_._peg_._1813) or (2042028_._3_._peg_._1408 or 2042028_._3_._peg_._1811) or (2042028_._3_._peg_._1407 or 2042028_._3_._peg_._1814) or (2042028_._3_._peg_._1444 or 2042028_._3_._peg_._1656 or 2042028_._3_._peg_._1808 or 2042028_._3_._peg_._1809 or 2042028_._3_._peg_._1810 or 2042028_._3_._peg_._1930 or 2042028_._3_._peg_._242)

57. cytochrome oxidase bd (menaquinol-8: 2 protons)
   0.5 O2 [cytosol] + 2 H+ [cytosol] + Menaquinol 8 [cytosol] -> H2O [cytosol] + 2 H+ [extracellular] + Menaquinone 8 [cytosol]
   Genes: 2042028_._3_._peg_._329 or 2042028_._3_._peg_._328

58. monosaccharide-transporting ATPase, EC 3.6.3.17
   H2O [cytosol] + ATP [cytosol] + D-Ribose [extracellular] -> ADP [cytosol] + Phosphate [cytosol] + H+ [cytosol] + D-Ribose [cytosol]
   Genes: 2042028_._3_._peg_._827

59. Hypoxanthine ion-coupled transport
   H+ [extracellular] + HYXN [extracellular] <-> H+ [cytosol] + HYXN [cytosol]
   Genes: 2042028_._3_._peg_._171 or 2042028_._3_._peg_._302 or 2042028_._3_._peg_._304 or 2042028_._3_._peg_._307

60. Crotono-betaine ABC transport
   H2O [cytosol] + ATP [cytosol] + crotonobetaine [extracellular] -> ADP [cytosol] + Phosphate [cytosol] + H+ [cytosol] + crotonobetaine [cytosol]
   Genes: 2042028_._3_._peg_._528 and 2042028_._3_._peg_._529 and 2042028_._3_._peg_._529

61. Dipeptide transport via ABC system (gly-pro-L), EC 3.A.1.5.-
   H2O [cytosol] + ATP [cytosol] + gly-pro-L [extracellular] -> ADP [cytosol] + Phosphate [cytosol] + H+ [cytosol] + gly-pro-L [cytosol]
   Genes: (2042028_._3_._peg_._1406 or 2042028_._3_._peg_._1813) or (2042028_._3_._peg_._1408 or 2042028_._3_._peg_._1811) or (2042028_._3_._peg_._1407 or 2042028_._3_._peg_._1814) or (2042028_._3_._peg_._1444 or 2042028_._3_._peg_._1656 or 2042028_._3_._peg_._1808 or 2042028_._3_._peg_._1809 or 2042028_._3_._peg_._1810 or 2042028_._3_._peg_._1930 or 2042028_._3_._peg_._242)

62. Gly-Leu ABC transporters, EC 3.A.1.5.-
   H2O [cytosol] + ATP [cytosol] + Gly-Leu [extracellular] -> ADP [cytosol] + Phosphate [cytosol] + H+ [cytosol] + Gly-Leu [cytosol]
   Genes: (2042028_._3_._peg_._1406 or 2042028_._3_._peg_._1813) or (2042028_._3_._peg_._1408 or 2042028_._3_._peg_._1811) or (2042028_._3_._peg_._1407 or 2042028_._3_._peg_._1814) or (2042028_._3_._peg_._1444 or 2042028_._3_._peg_._1656 or 2042028_._3_._peg_._1808 or 2042028_._3_._peg_._1809 or 2042028_._3_._peg_._1810 or 2042028_._3_._peg_._1930 or 2042028_._3_._peg_._242)

63. O2 transport via diffusion
   O2 [extracellular] <-> O2 [cytosol]

64. Dipeptide transport via ABC system (gly-glu)
   H2O [cytosol] + ATP [cytosol] + gly-glu-L [extracellular] -> ADP [cytosol] + Phosphate [cytosol] + H+ [cytosol] + gly-glu-L [cytosol]
   Genes: (2042028_._3_._peg_._1406 or 2042028_._3_._peg_._1813) or (2042028_._3_._peg_._1408 or 2042028_._3_._peg_._1811) or (2042028_._3_._peg_._1407 or 2042028_._3_._peg_._1814) or (2042028_._3_._peg_._1444 or 2042028_._3_._peg_._1656 or 2042028_._3_._peg_._1808 or 2042028_._3_._peg_._1809 or 2042028_._3_._peg_._1810 or 2042028_._3_._peg_._1930 or 2042028_._3_._peg_._242)

65. oligopeptide-transporting ATPase, EC 3.6.3.23, 3.A.1.5.-
   H2O [cytosol] + ATP [cytosol] + Ala-Gln [extracellular] -> ADP [cytosol] + Phosphate [cytosol] + H+ [cytosol] + Ala-Gln [cytosol]
   Genes: (2042028_._3_._peg_._1406 or 2042028_._3_._peg_._1813) or (2042028_._3_._peg_._1408 or 2042028_._3_._peg_._1811) or (2042028_._3_._peg_._1407 or 2042028_._3_._peg_._1814) or (2042028_._3_._peg_._1444 or 2042028_._3_._peg_._1656 or 2042028_._3_._peg_._1808 or 2042028_._3_._peg_._1809 or 2042028_._3_._peg_._1810 or 2042028_._3_._peg_._1930 or 2042028_._3_._peg_._242)

66. Uracil permease, EC 2.A.40.-.-
   H+ [extracellular] + Uracil [extracellular] <-> H+ [cytosol] + Uracil [cytosol]
   Genes: 2042028_._3_._peg_._1439

67. Dipeptide transport via ABC system (met-ala), EC 3.A.1.5.-
   H2O [cytosol] + ATP [cytosol] + met-L-ala-L [extracellular] -> ADP [cytosol] + Phosphate [cytosol] + H+ [cytosol] + met-L-ala-L [cytosol]
   Genes: (2042028_._3_._peg_._1406 or 2042028_._3_._peg_._1813) or (2042028_._3_._peg_._1408 or 2042028_._3_._peg_._1811) or (2042028_._3_._peg_._1407 or 2042028_._3_._peg_._1814) or (2042028_._3_._peg_._1444 or 2042028_._3_._peg_._1656 or 2042028_._3_._peg_._1808 or 2042028_._3_._peg_._1809 or 2042028_._3_._peg_._1810 or 2042028_._3_._peg_._1930 or 2042028_._3_._peg_._242)

68. Dipeptide transport via ABC system (gly-asn), EC 3.A.1.5.-
   H2O [cytosol] + ATP [cytosol] + gly-asn-L [extracellular] -> ADP [cytosol] + Phosphate [cytosol] + H+ [cytosol] + gly-asn-L [cytosol]
   Genes: (2042028_._3_._peg_._1406 or 2042028_._3_._peg_._1813) or (2042028_._3_._peg_._1408 or 2042028_._3_._peg_._1811) or (2042028_._3_._peg_._1407 or 2042028_._3_._peg_._1814) or (2042028_._3_._peg_._1444 or 2042028_._3_._peg_._1656 or 2042028_._3_._peg_._1808 or 2042028_._3_._peg_._1809 or 2042028_._3_._peg_._1810 or 2042028_._3_._peg_._1930 or 2042028_._3_._peg_._242)

69. Potassium uptake, EC 1.A.1.-.-
   K+ [extracellular] <-> K+ [cytosol]
   Genes: 2042028_._3_._peg_._494

70. oligopeptide-transporting ATPase, EC 3.6.3.23, 3.A.1.5.-
   H2O [cytosol] + ATP [cytosol] + Ala-His [extracellular] -> ADP [cytosol] + Phosphate [cytosol] + H+ [cytosol] + Ala-His [cytosol]
   Genes: (2042028_._3_._peg_._1406 or 2042028_._3_._peg_._1813) or (2042028_._3_._peg_._1408 or 2042028_._3_._peg_._1811) or (2042028_._3_._peg_._1407 or 2042028_._3_._peg_._1814) or (2042028_._3_._peg_._1444 or 2042028_._3_._peg_._1656 or 2042028_._3_._peg_._1808 or 2042028_._3_._peg_._1809 or 2042028_._3_._peg_._1810 or 2042028_._3_._peg_._1930 or 2042028_._3_._peg_._242)

71. thiamine transport via ABC system, EC 7.6.2.p
   H2O [cytosol] + ATP [cytosol] + Thiamin [extracellular] -> ADP [cytosol] + Phosphate [cytosol] + H+ [cytosol] + Thiamin [cytosol]
   Genes: 2042028_._3_._peg_._1105

72. CO2 transporter via diffusion
   CO2 [extracellular] <-> CO2 [cytosol]

73. Branched chain amino acid:H+ symporter (Isoleucine)
   H+ [extracellular] + L-Isoleucine [extracellular] -> H+ [cytosol] + L-Isoleucine [cytosol]

74. NADP transporter
   NADP [extracellular] -> NADP [cytosol]

75. Octadecanoate transport via proton symport
   H+ [extracellular] + ocdca [extracellular] -> H+ [cytosol] + ocdca [cytosol]

76. M-diaminopimelic acid ABC transport, EC 7.4.2.-
   H2O [cytosol] + ATP [cytosol] + meso-2,6-Diaminopimelate [extracellular] -> ADP [cytosol] + Phosphate [cytosol] + H+ [cytosol] + meso-2,6-Diaminopimelate [cytosol]

77. riboflavin transport in via proton symport
   H+ [extracellular] + Riboflavin [extracellular] -> H+ [cytosol] + Riboflavin [cytosol]

78. ARGt2
   L-Arginine [extracellular] + H+ [extracellular] -> L-Arginine [cytosol] + H+ [cytosol]

79. chlorideion transport out via diffusion
   Cl- [extracellular] -> Cl- [cytosol]

80. CoA transporter
   CoA [extracellular] -> CoA [cytosol]

81. ATP phosphohydrolase (polar-amino-acid-importing), EC 3.6.3.21
   H2O [cytosol] + ATP [cytosol] + L-Lysine [extracellular] -> ADP [cytosol] + Phosphate [cytosol] + L-Lysine [cytosol] + H+ [cytosol]

82. calcium transport in/out via proton antiporter, EC 2.A.19.-.-
   Ca2+ [extracellular] + H+ [cytosol] -> Ca2+ [cytosol] + H+ [extracellular]

83. Heme transport via ABC system
   H2O [cytosol] + ATP [cytosol] + Heme [extracellular] -> ADP [cytosol] + Phosphate [cytosol] + Heme [cytosol] + H+ [cytosol]

84. sulfate transport in via proton symport, EC 2.A.53.-.-
   Sulfate [extracellular] + H+ [extracellular] -> Sulfate [cytosol] + H+ [cytosol]

85. folate transport via proton simport
   H+ [extracellular] + Folate [extracellular] -> H+ [cytosol] + Folate [cytosol]

86. Dephospho-CoA transporter
   2 H+ [extracellular] + Dephospho-CoA [extracellular] -> 2 H+ [cytosol] + Dephospho-CoA [cytosol]

87. Menaquinone transport
   Menaquinone 7 [extracellular] -> Menaquinone 7 [cytosol]

88. spermidine transport via ABC system, EC 3.6.3.31
   H2O [cytosol] + ATP [cytosol] + Spermidine [extracellular] -> ADP [cytosol] + Phosphate [cytosol] + H+ [cytosol] + Spermidine [cytosol]

89. Transport of putrescine, extracellular
   H+ [extracellular] + Putrescine [extracellular] -> H+ [cytosol] + Putrescine [cytosol]

90. L-tryptophan transport in via proton symport, EC 2.A.3.1.-
   L-Tryptophan [extracellular] + H+ [extracellular] -> L-Tryptophan [cytosol] + H+ [cytosol]

91. L-valine transport in via proton symport
   H+ [extracellular] + L-Valine [extracellular] -> H+ [cytosol] + L-Valine [cytosol]

92. Copper transport via ABC system
   H2O [cytosol] + ATP [cytosol] + Cu2+ [extracellular] -> ADP [cytosol] + Phosphate [cytosol] + Cu2+ [cytosol] + H+ [cytosol]
   Genes: 2042028_._3_._peg_._463 or 2042028_._3_._peg_._906 or 2042028_._3_._peg_._998

93. Copper-transporting ATPase, EC 3.6.3.-, 3.6.3.4, 3.A.3.-.-
   H2O [cytosol] + ATP [cytosol] + Cu2+ [cytosol] -> ADP [cytosol] + Phosphate [cytosol] + Cu2+ [extracellular] + H+ [cytosol]
   Genes: 2042028_._3_._peg_._463 or 2042028_._3_._peg_._906 or 2042028_._3_._peg_._998

94. Mg2+-importing ATPase, EC 3.6.3.2, 7.2.2.m
   H2O [cytosol] + ATP [cytosol] + Mg [extracellular] -> ADP [cytosol] + Phosphate [cytosol] + H+ [cytosol] + Mg [cytosol]

95. magnesium transport in/out via permease (no H+), EC 1.A.35.-.-
   Mg [cytosol] <-> Mg [extracellular]
   Genes: 2042028_._3_._peg_._384

Genes: 2042028_._3_._peg_._329, 2042028_._3_._peg_._859, 2042028_._3_._peg_._861, 2042028_._3_._peg_._463, 2042028_._3_._peg_._906, 2042028_._3_._peg_._998, 2042028_._3_._peg_._1068, 2042028_._3_._peg_._1671, 2042028_._3_._peg_._1406, 2042028_._3_._peg_._1813, 2042028_._3_._peg_._1408, 2042028_._3_._peg_._1811, 2042028_._3_._peg_._1407, 2042028_._3_._peg_._1814, 2042028_._3_._peg_._1444, 2042028_._3_._peg_._1656, 2042028_._3_._peg_._1808, 2042028_._3_._peg_._1809, 2042028_._3_._peg_._1810, 2042028_._3_._peg_._1930, 2042028_._3_._peg_._242, 2042028_._3_._peg_._1603, 2042028_._3_._peg_._239, 2042028_._3_._peg_._1872, 2042028_._3_._peg_._267, 2042028_._3_._peg_._364, 2042028_._3_._peg_._940, 2042028_._3_._peg_._943, 2042028_._3_._peg_._944, 2042028_._3_._peg_._945, 2042028_._3_._peg_._946, 2042028_._3_._peg_._947, 2042028_._3_._peg_._328, 2042028_._3_._peg_._292, 2042028_._3_._peg_._1866, 2042028_._3_._peg_._76, 2042028_._3_._peg_._991, 2042028_._3_._peg_._528, 2042028_._3_._peg_._529, 2042028_._3_._peg_._180, 2042028_._3_._peg_._1839, 2042028_._3_._peg_._230, 2042028_._3_._peg_._1177, 2042028_._3_._peg_._977, 2042028_._3_._peg_._1935, 2042028_._3_._peg_._975, 2042028_._3_._peg_._976, 2042028_._3_._peg_._351, 2042028_._3_._peg_._1142, 2042028_._3_._peg_._1143, 2042028_._3_._peg_._1144, 2042028_._3_._peg_._384, 2042028_._3_._peg_._827, 2042028_._3_._peg_._171, 2042028_._3_._peg_._302, 2042028_._3_._peg_._304, 2042028_._3_._peg_._307, 2042028_._3_._peg_._1439, 2042028_._3_._peg_._494, 2042028_._3_._peg_._1105, 2042028_._3_._peg_._1263, 2042028_._3_._peg_._168, 2042028_._3_._peg_._212, 2042028_._3_._peg_._220, 2042028_._3_._peg_._320, 2042028_._3_._peg_._419, 2042028_._3_._peg_._520, 2042028_._3_._peg_._573, 2042028_._3_._peg_._215, 2042028_._3_._peg_._213